Nucleotide interconversion in Enterococcus faecalis B4259
Subsystem of AGORA2 Enterococcus faecalis B4259, a genome-scale metabolic model of Enterococcus faecalis B4259, version 2.01. It holds 71 reactions and 37 genes.

reaction | equation | compartment | EC | gene rule | PMID
2,3-Cyclic UMP 3-nucleotidohydrolase | 2,3-cyclic UMP(1-) + H2O → 3-UMP(2-) + H+ | cytosol | 3.1.4.16 | SQC_RS16895 or SQC_RS04530 | -
2,3-Cyclic CMP 3-nucleotidohydrolase | 2,3-Cyclic CMP + H2O → 3-cmp + H+ | cytosol | 3.1.4.16 | SQC_RS16895 or SQC_RS04530 | -
2,3-Cyclic AMP 3-nucleotidohydrolase | 2,3-Cyclic AMP + H2O → 3-AMP(2-) + H+ | cytosol | 3.1.4.16 | SQC_RS04530 or SQC_RS16895 | -
2,3-Cyclic GMP 3-nucleotidohydrolase | 2,3-Cyclic GMP + H2O → 3-GMP + H+ | cytosol | 3.1.4.16 | SQC_RS04530 or SQC_RS16895 | -
Adenylate Kinase | AMP + ATP ⇌ 2 ADP | cytosol | 2.7.4.3 | 1157403.3.221_17.peg | -
adenylate kinase (Inorganic triphosphate) | AMP + triphosphate(5-) ⇌ ADP + Diphosphate | cytosol | 2.7.4.3 | SQC_RS05100 | -
Adentylate Kinase (GTP) | AMP + GTP ⇌ ADP + GDP | cytosol | 2.7.4.10, 2.7.4.4 | 1157403.3.221_17.peg | -
Adenylate Cyclase | ATP → 3,5-cyclic AMP(1-) + Diphosphate | cytosol | 4.6.1.1 | SQC_RS15780 or SQC_RS15780 | -
ADPribose Diphosphatase | ADPribose + H2O → AMP + 2 H+ + alpha-D-Ribose 5-phosphate | cytosol | 3.6.1.13 | SQC_RS15895 | -
3, 5-Bisphosphate Nucleotidase | H2O + adenosine 3,5-bismonophosphate(4-) → AMP + phosphate | cytosol | 3.1.3.7, 3.1.3.97 | - | -
ATPcytidine 5-Phosphotransferase | ATP + Cytidine → ADP + CMP + H+ | cytosol | 2.7.1.213, 2.7.1.48 | SQC_RS07305 | -
cytidine kinase (GTP) | Cytidine + GTP → CMP + GDP + H+ | cytosol | 2.7.1.213, 2.7.1.48 | SQC_RS07305 | -
Cytidylate Kinase (CMP) | ATP + CMP ⇌ ADP + CDP | cytosol | 2.7.4.14, 2.7.4.25 | SQC_RS10860 | -
adenylate kinase (CTP) | AMP + CTP ⇌ ADP + CDP | cytosol | - | 1157403.3.221_17.peg | -
Nucleoside-Diphosphate Kinase (ATP:CDP) | ATP + CDP ⇌ ADP + CTP | cytosol | 2.7.4.6 | SQC_RS08315 | -
ribonucleoside-triphosphate reductase (CTP) | CTP + Reduced thioredoxin → dCTP + H2O + Oxidized thioredoxin | cytosol | 1.17.4.2 | SQC_RS16145 | -
adenylate kinase (dCTP) | AMP + dCTP ⇌ ADP + dCDP | cytosol | - | 1157403.3.221_17.peg | -
Cytidylate Kinase (dCMP) | ATP + dCMP ⇌ ADP + dCDP | cytosol | 2.7.4.13, 2.7.4.14, 2.7.4.25 | SQC_RS10860 | -
Nucleoside-Diphosphate Kinase (ATP:dCDP) | ATP + dCDP ⇌ ADP + dCTP | cytosol | 2.7.4.6 | SQC_RS08315 | -
Ribonucleoside-Diphosphate Reductase (CDP) | CDP + Reduced thioredoxin → dCDP + H2O + Oxidized thioredoxin | cytosol | 1.17.4.1 | SQC_RS20535 and (SQC_RS20540 or SQC_RS10595) and SQC_RS20530 | -
Deoxyuridine Kinase (ATP:Deoxyuridine) | ATP + Deoxyuridine → ADP + dUMP + H+ | cytosol | 2.7.1.145, 2.7.1.21 | SQC_RS15240 | -
Thymidylate Synthase | dUMP + 5,10-Methylenetetrahydrofolate → 7,8-Dihydrofolate + dTMP | cytosol | 2.1.1.45 | 1157403.3.1620_20.peg or 1157403.3.3241_20.peg | -
DTMP Kinase | ATP + dTMP → ADP + dTDP | cytosol | 2.7.4.12, 2.7.4.13, 2.7.4.9 | SQC_RS16195 | -
adenylate kinase (dTTP) | AMP + dTTP ⇌ ADP + dTDP | cytosol | - | 1157403.3.221_17.peg | -
Nucleoside-Diphosphate Kinase (ATP:dTDP) | ATP + dTDP ⇌ ADP + dTTP | cytosol | 2.7.4.6 | SQC_RS08315 | -
Deoxyuridine Phosphorylase | Deoxyuridine + phosphate ⇌ 2-Deoxy-D-ribose 1-phosphate + uracil | cytosol | 2.4.2.1, 2.4.2.2, 2.4.2.3, 2.4.2.4 | (SQC_RS04915 or SQC_RS04910) or SQC_RS04860 | -
Inosine hydrolase | H2O + Inosine → Hypoxanthine + D-ribose | cytosol | 3.2.2.8 | SQC_RS12620 | -
hypoxanthine dehydrogenase | H2O + Hypoxanthine + NAD+ → H+ + NADH + Xanthine | cytosol | 1.17.1.4 | SQC_RS15310 or SQC_RS15310 | -
Purine-Nucleoside Phosphorylase (Xanthosine) | phosphate + xanthosine ⇌ alpha-D-Ribose 1-phosphate + Xanthine | cytosol | 2.4.2.-, 2.4.2.1 | SQC_RS04915 or SQC_RS04910 | -
Purine-Nucleoside Phosphorylase (Adenosine) | Adenosine + phosphate ⇌ Adenine + alpha-D-Ribose 1-phosphate | cytosol | 2.4.2.1 | SQC_RS04910 or SQC_RS04915 | -
adenine deaminase | Adenine + H2O + H+ → Hypoxanthine + Ammonium | cytosol | 3.5.4.2 | SQC_RS09285 | -
Nucleoside-Diphosphate Kinase (ATP:GDP) | ATP + GDP ⇌ ADP + GTP | cytosol | 2.7.4.6 | SQC_RS08315 | -
Nucleoside-Diphosphate Kinase (ATP:UDP) | ATP + UDP ⇌ ADP + UTP | cytosol | 2.7.4.6 | 1157403.3.1102_16.peg | -
CTP Synthase (NH3) | ATP + Ammonium + UTP → ADP + CTP + 2 H+ + phosphate | cytosol | 6.3.4.2 | SQC_RS08920 | -
UTPcytidine 5-phosphotransferase | Cytidine + UTP → CMP + H+ + UDP | cytosol | 2.7.1.48 | SQC_RS07305 | -
ribonucleoside-triphosphate reductase (UTP) | Reduced thioredoxin + UTP → dUTP + H2O + Oxidized thioredoxin | cytosol | 1.17.4.2 | SQC_RS16145 | -
adenylate kinase (dUTP) | AMP + dUTP ⇌ ADP + dUDP | cytosol | - | 1157403.3.221_17.peg | -
Nucleoside-Diphosphate Kinase (ATP:dUDP) | ATP + dUDP ⇌ ADP + dUTP | cytosol | 2.7.4.6 | SQC_RS08315 | -
Uridine triphosphate:AMP phosphotransferase | AMP + UTP ⇌ ADP + UDP | cytosol | 2.7.4.10 | 1157403.3.221_17.peg | -
5-Nucleotidase (AMP) | AMP + H2O → Adenosine + phosphate | cytosol | 3.1.3.5 | SQC_RS04530 | -
Ribonucleoside-Diphosphate Reductase (ADP) | ADP + Reduced thioredoxin → dADP + H2O + Oxidized thioredoxin | cytosol | 1.17.4.1 | (SQC_RS20540 or SQC_RS10595) and SQC_RS20535 and SQC_RS20530 | -
adenylate kinase (dATP) | AMP + dATP ⇌ ADP + dADP | cytosol | - | 1157403.3.221_17.peg | -
guanylate kinase (GMPdATP) | dATP + GMP ⇌ dADP + GDP | cytosol | 2.7.4.8 | SQC_RS15430 or SQC_RS18395 | -
Nucleoside-Diphosphate Kinase (ATP:dADP) | ATP + dADP ⇌ ADP + dATP | cytosol | 2.7.4.6 | SQC_RS08315 | -
ATP:AMP Phosphotransferase Ec:2.7.4.11 | ATP + dAMP(2-) ⇌ ADP + dADP | cytosol | 2.7.4.11 | SQC_RS05100 | -
Ribonucleoside-Diphosphate Reductase (GDP) | GDP + Reduced thioredoxin → dGDP + H2O + Oxidized thioredoxin | cytosol | 1.17.4.1 | SQC_RS20530 and SQC_RS20535 and (SQC_RS10595 or SQC_RS20540) | -
adenylate kinase (dGTP) | AMP + dGTP ⇌ ADP + dGDP | cytosol | - | 1157403.3.221_17.peg | -
Deoxyguanylate Kinase (dGMP:ATP) | ATP + dGMP ⇌ ADP + dGDP | cytosol | 2.7.4.12, 2.7.4.13, 2.7.4.8 | SQC_RS15430 or SQC_RS18395 | -
Nucleoside-Diphosphate Kinase (ATP:dGDP) | ATP + dGDP ⇌ ADP + dGTP | cytosol | 2.7.4.6 | SQC_RS08315 | -
Ribonucleoside-Diphosphate Reductase (UDP) | Reduced thioredoxin + UDP → dUDP + H2O + Oxidized thioredoxin | cytosol | 1.17.4.1 | SQC_RS20535 and (SQC_RS10595 or SQC_RS20540) and SQC_RS20530 | -
ribonucleoside-triphosphate reductase (ATP) | ATP + Reduced thioredoxin → dATP + H2O + Oxidized thioredoxin | cytosol | 1.17.4.2 | SQC_RS16145 | -
ribonucleoside-triphosphate reductase (GTP) | GTP + Reduced thioredoxin → dGTP + H2O + Oxidized thioredoxin | cytosol | 1.17.4.2 | SQC_RS16145 | -
Sulfate Adenylyltransferase | ATP + H+ + sulfate → 5-adenylyl sulfate(2-) + Diphosphate | cytosol | 2.7.7.4 | 1157403.3.1382_11.peg | -
Thymidine Kinase (ATP:Thymidine) | ATP + Thymidine → ADP + dTMP + H+ | cytosol | 2.7.1.145, 2.7.1.21 | SQC_RS15240 | -
uridylate kinase (UMP) | ATP + UMP → ADP + UDP | cytosol | 2.7.4.22 | 1157403.3.2341_15.peg | -
Adenylosuccinate Synthase | L-aspartate + GTP + IMP → N6-(1,2-Dicarboxyethyl)-AMP + GDP + 2 H+ + phosphate | cytosol | 6.3.4.4 | 1157403.3.58.peg | -
ITPcytidine 5-phosphotransferase | Cytidine + ITP(3-) → CMP + H+ + IDP(3-) | cytosol | 2.7.4.14 | SQC_RS10860 | -
Nucleoside-Diphosphate Kinase (ATP:IDP) | ATP + IDP(3-) ⇌ ADP + ITP(3-) | cytosol | 2.7.4.6 | SQC_RS08315 | -
Deoxyadenosine Deaminase | 2-deoxyadenosine + H2O + H+ → Deoxyinosine + Ammonium | cytosol | 3.5.4.4 | SQC_RS04850 | -
Deoxyadenosine Kinase | ATP + 2-deoxyadenosine → ADP + dAMP(2-) + H+ | cytosol | 2.7.1.145, 2.7.1.74, 2.7.1.76 | SQC_RS06915 and SQC_RS06915 | -
5-Nucleotidase (dAMP) | dAMP(2-) + H2O → 2-deoxyadenosine + phosphate | cytosol | 3.1.3.5, 3.1.3.89 | SQC_RS04530 | -
Guanylate Kinase (GMP:ATP) | ATP + GMP ⇌ ADP + GDP | cytosol | 2.7.4.8 | SQC_RS18395 or SQC_RS15430 | -
GMP Reductase | GMP + 2 H+ + NADPH → IMP + NADP+ + Ammonium | cytosol | 1.7.1.7 | 1157403.3.2370.peg | -
IMP Dehydrogenase | H2O + IMP + NAD+ → H+ + NADH + Xanthosine 5-phosphate | cytosol | 1.1.1.205 | 1157403.3.165_19.peg or 1157403.3.1963_19.peg | -
GMP Synthase | ATP + L-glutamine + H2O + Xanthosine 5-phosphate → AMP + L-glutamate + GMP + 2 H+ + Diphosphate | cytosol | 6.3.5.2 | 1157403.3.4_17.peg | -
5-Nucleotidase (GMP) | GMP + H2O → Guanosine + phosphate | cytosol | 3.1.3.5 | SQC_RS04530 | -
Guanosine ribohydrolase | Guanosine + H2O → Guanine + D-ribose | cytosol | 3.2.2.1 | SQC_RS12620 | -
5-Nucleotidase (XMP) | H2O + Xanthosine 5-phosphate → phosphate + xanthosine | cytosol | 3.1.3.5 | SQC_RS04530 | -
Xanthosine hydrolase | H2O + xanthosine → D-ribose + Xanthine | cytosol | 3.2.2.8 | SQC_RS12620 | -
5-Nucleotidase (dGMP) | dGMP + H2O → Deoxyguanosine + phosphate | cytosol | 3.1.3.5, 3.1.3.89 | SQC_RS04530 | -
ATP:Deoxyguanosine 5-Phosphotransferase | ATP + Deoxyguanosine → ADP + dGMP + H+ | cytosol | 2.7.1.113 | SQC_RS06915 and SQC_RS06915 | -